L-serine biosynthesis I in an organism or community that the file does not name
Subsystem of CC (cumbof/muODE), a genome-scale metabolic model of an organism or community that the file does not name. It holds 4 reactions and 2 genes.

- H2O + phosphoserine => Phosphate + L-Serine in the cytosol. O-phospho-L-serine phosphohydrolase (EC 3.1.3.3), encoded by CP102277_1_2832. KEGG R00582; MetaNetX MNXR103260.
- H2O + D-O-Phosphoserine => Phosphate + D-Serine in the cytosol. D-O-Phosphoserine phosphohydrolase (EC 3.1.3.3), encoded by CP102277_1_2832. KEGG R02853; MetaNetX MNXR103265.
- 2-Oxoglutarate + phosphoserine <=> L-Glutamate + 3-Phosphonooxypyruvate in the cytosol. 3-Phosphoserine:2-oxoglutarate aminotransferase (EC 2.6.1.52), encoded by CP102277_1_1961. KEGG R04173; MetaNetX MNXR103225.
- 2-Oxoglutarate + 4-(Phosphonooxy)-threonine <=> L-Glutamate + 2-Oxo-3-hydroxy-4-phosphobutanoate in the cytosol. O-Phospho-4-hydroxy-L-threonine:2-oxoglutarate aminotransferase (EC 2.6.1.52), encoded by CP102277_1_1961. KEGG R05085; MetaNetX MNXR102169.

Genes: CP102277_1_2832, CP102277_1_1961